One subsystem of m9-EX_glc_e:7.44-controlContext_Model (extrevaro/e-merlin), a genome-scale metabolic model of Pseudomonas putida KT2440: 4 reactions and 5 genes.
The model file names no subsystems; reactions are grouped by the subsystem or pathway that their identifiers have in BiGG, VMH, KEGG or MetaCyc, so a group may be only a fragment of its pathway.

1. Methylglutaconyl-CoA hydratase, EC 4.2.1.18
   3-Methylglutaconyl-CoA + H2O => Hydroxymethylglutaryl CoA C27H39N7O20P3S  (cytosol)
   Genes: PP_4066

2. 2-oxoisovalerate dehydrogenase (acylating; 4-methyl-2-oxopentaoate), EC 1.2.1, 1.2.1.25
   4-Methyl-2-oxopentanoate + CoA + NAD+ <=> CO2 + Isovaleryl-CoA + NADH  (cytosol)
   Genes: PP_4401 and PP_4402 and PP_4403 and PP_4404

3. 2-oxoisovalerate dehydrogenase (acylating; 3-methyl-2-oxobutanoate), EC 1.2.1.25
   3-Methyl-2-oxobutanoate + CoA + NAD+ => CO2 + Isobutyryl-CoA + NADH  (cytosol)
   Genes: PP_4401 and PP_4402 and PP_4403 and PP_4404

4. 2-oxoisovalerate dehydrogenase (acylating; 3-methyl-2-oxopentanoate), EC 1.2.1, 1.2.1.25
   (S)-3-Methyl-2-oxopentanoate + CoA + NAD+ => 2-Methylbutanoyl-CoA + CO2 + NADH  (cytosol)
   Genes: PP_4401 and PP_4402 and PP_4403 and PP_4404

Genes: PP_4066, PP_4401, PP_4402, PP_4403, PP_4404

Subsystem: Valine, leucine and isoleucine degradation